One subsystem of ML_bin_33_pep (JianfengLiu1/Biohydrogen_GEMs_iMeta), a genome-scale metabolic model of an organism or community that the file does not name: 4 reactions and 7 genes.
The model file names no subsystems; reactions are grouped by the subsystem or pathway that their identifiers have in BiGG, VMH, KEGG or MetaCyc, so a group may be only a fragment of its pathway.

reaction | equation | compartment | EC | gene rule | PMID
Fumarase | Fumarate + H2O <=> L-Malate | cytosol | 4.2.1.2 | ML_bin_33_GM000475 | -
Malate dehydrogenase | L-Malate + NAD+ <=> H+ + NADH + Oxaloacetate | cytosol | 1.1.1.299, 1.1.1.37 | ML_bin_33_GM000381 or ML_bin_33_GM001288 | -
MNXR84838 | 2-Oxoglutarate + CoA + 2 Oxidized ferredoxin => CO2 + 2 Reduced ferredoxin + H+ + Succinyl-CoA | cytosol | - | ML_bin_33_GM001737 and ML_bin_33_GM001738 | -
Succinyl-CoA synthetase (ADP-forming) | ATP + CoA + Succinate <=> ADP + Phosphate + Succinyl-CoA | cytosol | 6.2.1.5 | ML_bin_33_GM000387 or (ML_bin_33_GM000387 and ML_bin_33_GM001552) | -

Subsystem: Citric Acid Cycle